Inorganic Ion Transport and Metabolism in Aeromonas hydrophila subsp. hydrophila ATCC 7966
Subsystem of KBase model GCF_000014805.1, a genome-scale metabolic model of Aeromonas hydrophila subsp. hydrophila ATCC 7966. It holds 9 reactions and 18 genes.
The model file names no subsystems; reactions are grouped by the subsystem or pathway that their identifiers have in BiGG, VMH, KEGG or MetaCyc, so a group may be only a fragment of its pathway.

- H2O [cytosol] + ATP [cytosol] + Cd2+ [cytosol] → ADP [cytosol] + Phosphate [cytosol] + H+ [cytosol] + Cd2+ [extracellular space]. Cadmium-translocating P-type ATPase (EC 3.6.3.3, 3.6.3.46, 3.A.3.-.-), encoded by AHA_RS21320 and AHA_RS03165.
- H2O [cytosol] + ATP [cytosol] + Fe2+ [extracellular space] → ADP [cytosol] + Phosphate [cytosol] + H+ [cytosol] + Fe2+ [cytosol]. iron (II) transport via ABC system, encoded by feoB.
- H2O [cytosol] + ATP [cytosol] + Phosphate [extracellular space] ⇌ ADP [cytosol] + 2 Phosphate [cytosol] + H+ [cytosol]. phosphate-transporting ATPase (EC 3.6.3.27, 3.A.1.7.-, 7.3.2.1), encoded by AHA_RS14220 and pstA and AHA_RS06320 and pstB.
- H2O [cytosol] + ATP [cytosol] + Zn2+ [extracellular space] → ADP [cytosol] + Phosphate [cytosol] + Zn2+ [cytosol] + H+ [cytosol]. zinc transport via ABC system (EC 3.A.1.15.-, 7.2.2.s), encoded by znuA and znuB and znuC.
- H2O [cytosol] + ATP [cytosol] + K+ [extracellular space] → ADP [cytosol] + Phosphate [cytosol] + H+ [cytosol] + K+ [cytosol]. K(+)-importing ATPase (EC 3.6.3.10, 3.6.3.12, 7.2.2.d), encoded by kdpB or kdpA or AHA_RS00075.
- H2O [cytosol] + ATP [cytosol] + Sulfate [extracellular space] → ADP [cytosol] + Phosphate [cytosol] + Sulfate [cytosol] + H+ [cytosol]. sulfate-transporting ATPase (EC 3.6.3.25), encoded by cysZ or (AHA_RS03035 and AHA_RS03055 and cysT and cysW).
- H2O [cytosol] + ATP [cytosol] + fe3 [extracellular space] → ADP [cytosol] + Phosphate [cytosol] + H+ [cytosol] + fe3 [cytosol]. ATP phosphohydrolase (ferric-ion-transporting) (EC 3.6.3.30, 7.2.2.e), no gene assigned.
- H2O [cytosol] + ATP [cytosol] + Hg2+ [cytosol] → ADP [cytosol] + Phosphate [cytosol] + H+ [cytosol] + Hg2+ [extracellular space]. Mercury (Hg+2) ABC transporter, encoded by AHA_RS21320 and AHA_RS03165.
- H2O [cytosol] + ATP [cytosol] + H2S2O3 [extracellular space] → ADP [cytosol] + Phosphate [cytosol] + H+ [cytosol] + H2S2O3 [cytosol]. thiosulfate transport via ABC system (EC 3.6.3.25, 7.3.2.d), encoded by AHA_RS03035 or AHA_RS03055.

Genes: AHA_RS21320, AHA_RS03165, feoB, AHA_RS14220, pstA, AHA_RS06320, pstB, znuA, znuB, znuC, kdpB, kdpA, AHA_RS00075, cysZ, AHA_RS03035, AHA_RS03055, cysT, cysW